ABC transporters - Arthrobacter sp. 'calajunan' LS16
KEGG pathway arl02010
Organism: Arthrobacter sp. 'calajunan' LS16 (Prokaryotes > Bacteria > Actinomycetota > Arthrobacter)
Derived from the reference map by orthology, which does not show that the pathway is active here.
Only part of this genome's gene assignments is listed here.
Class: Environmental Information Processing > Membrane transport

Interactions and regulation (reference wiring, genes placed by orthology):
  Key: -> activation, -| inhibition, => induced expression, =| repressed expression, --- binding, -+- dissociation, ..> indirect effect, -/- lost interaction, ... state change.
  Orthophosphate is linked to AFL94_00580 [pstB] (relation type not given)
  L-Glutamine is linked to AFL94_12535 [glnQ] (relation type not given)
  Orthophosphoric monoester is linked to AFL94_14105 [phnC] (relation type not given)
  Teichoic acid is linked to AFL94_07360 [tagH] (relation type not given)
  Alkanesulfonate is linked to AFL94_01330 [ssuB]/AFL94_09690 [ssuB] (relation type not given)
  Spermidine/Putrescine is linked to the complex of AFL94_13270 [potA] + AFL94_13265 [potB] + AFL94_13275 [potD] (relation type not given)
  Molybdate is linked to AFL94_02095 [modA] (relation type not given)
  L-Cystine is linked to glnQ (relation type not given)
  L-Glutamate is linked to AFL94_11395 [gluA] (relation type not given)
  Betaine/Choline/L-Proline is linked to AFL94_05175 [opuA]/AFL94_14330 [opuA] (relation type not given)
  Galactose oligosaccharide/Cyclomaltodextrin/Maltodextrin is linked to the complex of AFL94_06430 [ganQ] + AFL94_06230 [ganP] (relation type not given)
  D-Methionine is linked to AFL94_01390 [metQ] (relation type not given)
  Sucrose/Maltose/alpha,alpha-Trehalose is linked to AFL94_04175 [aglF] (relation type not given)
  Glutathione is linked to the complex of AFL94_04590 [gsiC] + AFL94_04585 [gsiB] (relation type not given)
  Cellobiose is linked to AFL94_02240 [cebE] (relation type not given)
  Manganese is linked to AFL94_14120 [mntA] (relation type not given)
  Coelichelin/Fe-enterobactin is linked to AFL94_13560 [fagD] (relation type not given)
  AI-2/D-Ribose/D-Xylose is linked to AFL94_14070 [rbsA]/AFL94_17555 [rbsA] (relation type not given)

Genes:
  AFL94_02095: molybdate-binding protein [K02020]
  AFL94_00580: hypothetical protein [K02036; EC 7.3.2.1]
  AFL94_14105: phosphonate ABC transporter [K02041; EC 7.3.2.2]
  AFL94_01390: YaeC family lipoprotein [K02073]
  AFL94_05175: ABC transporter ATP-binding protein [K05847; EC 7.6.2.9]
  AFL94_14330: ABC transporter [K05847; EC 7.6.2.9]
  AFL94_14050: ribose ABC transporter [K06726; EC 5.4.99.62]
  AFL94_07360: teichoic acid ABC transporter ATP-binding protein [K09693; EC 7.5.2.4]
  AFL94_05775: cell division protein FtsX [K09811]
  AFL94_11395: glutamate ABC transporter ATP-binding protein [K10008; EC 7.4.2.1]
  glnQ (AFL94_13165): glutamine ABC transporter ATP-binding protein [K10010; EC 7.4.2.1]
  AFL94_12535: peptide ABC transporter ATP-binding protein [K10038; EC 7.4.2.1]
  AFL94_04175: ABC transporter permease [K10233]
  AFL94_02240: sugar-binding protein [K10240]
  AFL94_14070: sugar ABC transporter ATPase [K10441; EC 7.5.2.7]
  AFL94_17555: hypothetical protein [K10441; EC 7.5.2.7]
  AFL94_13275: polyamine ABC transporter substrate-binding protein [K11069]
  AFL94_13265: ABC transporter permease [K11071]
  AFL94_13270: spermidine/putrescine ABC transporter ATP-binding protein [K11072; EC 7.6.2.11]
  AFL94_14120: ABC transporter [K11603; EC 7.2.2.5]
  AFL94_04585: ABC transporter substrate-binding protein [K13889]
  AFL94_04590: ABC transporter permease [K13890]
  AFL94_01330: ABC transporter [K15555; EC 7.6.2.14]
  AFL94_09690: sulfate ABC transporter ATP-binding protein [K15555; EC 7.6.2.14]
  AFL94_06230: maltose ABC transporter permease [K15771]
  AFL94_06430: sugar ABC transporter permease [K15772]
  AFL94_13765: hypothetical protein [K16012]
  AFL94_10680: hypothetical protein [K16014]
  AFL94_13560: ABC transporter substrate-binding protein [K25286]
